Keratan sulfate degradation in Homo sapiens
Subsystem of blankName (saracardoso/Metabolic_Models), a genome-scale metabolic model of Homo sapiens. It holds 76 reactions and 13 genes.

1. MAR07373, EC 3.2.1.51
   H2O + keratan sulfate I → 6-deoxy-L-galactose + keratan sulfate I, degradation product 1  (extracellular)
   Genes: FUCA2 or FUCA1

2. MAR07375, EC 3.2.1.51
   H2O + keratan sulfate I → 6-deoxy-L-galactose + keratan sulfate I, degradation product 1  (lysosome)
   Genes: FUCA2 or FUCA1

3. MAR07376, EC 3.5.1.26
   H2O + keratan sulfate I, degradation product 1 → [protein]-L-asparagine + keratan sulfate I, degradation product 2  (lysosome)
   Genes: AGA

4. MAR07377, EC 3.2.1.96
   H2O + keratan sulfate I, degradation product 2 → keratan sulfate I, degradation product 3 + N-acetylglucosamine  (lysosome)
   Genes: ENGASE

5. MAR07378, EC 3.1.6.4, 3.2.1.18, 3.2.1.23, 3.4.16.5
   H2O + keratan sulfate I, degradation product 3 → keratan sulfate I, degradation product 4 + N-acetylneuraminate  (lysosome)
   Genes: CTSA and GALNS and GLB1 and NEU1

6. MAR07379, EC 3.1.6.4, 3.2.1.18, 3.2.1.23, 3.4.16.5
   H2O + keratan sulfate I, degradation product 4 → H+ + keratan sulfate I, degradation product 5 + sulfate  (lysosome)
   Genes: CTSA and GALNS and GLB1 and NEU1

7. MAR07380, EC 3.1.6.4, 3.2.1.18, 3.2.1.23, 3.4.16.5
   2 H2O + keratan sulfate I, degradation product 5 → 2 galactose + keratan sulfate I, degradation product 6  (lysosome)
   Genes: CTSA and GALNS and GLB1 and NEU1

8. MAR07381, EC 3.1.6.14
   H2O + keratan sulfate I, degradation product 6 → H+ + keratan sulfate I, degradation product 7 + sulfate  (lysosome)
   Genes: GNS

9. MAR07383, EC 3.2.1.52
   2 H2O + keratan sulfate I, degradation product 7 → keratan sulfate I, degradation product 8 + 2 N-acetylglucosamine  (lysosome)
   Genes: HEXB or HEXD or HEXA

10. MAR07384, EC 3.1.6.4, 3.2.1.18, 3.2.1.23, 3.4.16.5
   H2O + keratan sulfate I, degradation product 8 → galactose + keratan sulfate I, degradation product 9  (lysosome)
   Genes: CTSA and GALNS and GLB1 and NEU1

11. MAR07385, EC 3.1.6.14
   H2O + keratan sulfate I, degradation product 9 → H+ + keratan sulfate I, degradation product 10 + sulfate  (lysosome)
   Genes: GNS

12. MAR07386, EC 3.2.1.52
   H2O + keratan sulfate I, degradation product 10 → keratan sulfate I, degradation product 11 + N-acetylglucosamine  (lysosome)
   Genes: HEXB or HEXD or HEXA

13. MAR07388, EC 3.1.6.4, 3.2.1.18, 3.2.1.23, 3.4.16.5
   H2O + keratan sulfate I, degradation product 11 → galactose + keratan sulfate I, degradation product 12  (lysosome)
   Genes: CTSA and GALNS and GLB1 and NEU1

14. MAR07389, EC 3.1.6.14
   H2O + keratan sulfate I, degradation product 12 → H+ + keratan sulfate I, degradation product 13 + sulfate  (lysosome)
   Genes: GNS

15. MAR07390, EC 3.2.1.52
   H2O + keratan sulfate I, degradation product 13 → keratan sulfate I, degradation product 14 + N-acetylglucosamine  (lysosome)
   Genes: HEXB or HEXD or HEXA

16. MAR07392, EC 3.1.6.4, 3.2.1.18, 3.2.1.23, 3.4.16.5
   H2O + keratan sulfate I, degradation product 14 → galactose + keratan sulfate I, degradation product 15  (lysosome)
   Genes: CTSA and GALNS and GLB1 and NEU1

17. MAR07393, EC 3.1.6.14
   H2O + keratan sulfate I, degradation product 15 → H+ + keratan sulfate I, degradation product 16 + sulfate  (lysosome)
   Genes: GNS

18. MAR07394, EC 3.2.1.52
   H2O + keratan sulfate I, degradation product 16 → keratan sulfate I, degradation product 17 + N-acetylglucosamine  (lysosome)
   Genes: HEXB or HEXD or HEXA

19. MAR07396, EC 3.1.6.4, 3.2.1.18, 3.2.1.23, 3.4.16.5
   H2O + keratan sulfate I, degradation product 17 → galactose + keratan sulfate I, degradation product 18  (lysosome)
   Genes: CTSA and GALNS and GLB1 and NEU1

20. MAR07397, EC 3.1.6.14
   H2O + keratan sulfate I, degradation product 18 → H+ + keratan sulfate I, degradation product 19 + sulfate  (lysosome)
   Genes: GNS

21. MAR07399, EC 3.2.1.52
   H2O + keratan sulfate I, degradation product 19 → keratan sulfate I, degradation product 20 + N-acetylglucosamine  (lysosome)
   Genes: HEXB or HEXD or HEXA

22. MAR07400, EC 3.1.6.4, 3.2.1.18, 3.2.1.23, 3.4.16.5
   H2O + keratan sulfate I, degradation product 20 → galactose + keratan sulfate I, degradation product 21  (lysosome)
   Genes: CTSA and GALNS and GLB1 and NEU1

23. MAR07401, EC 3.1.6.14
   H2O + keratan sulfate I, degradation product 21 → H+ + keratan sulfate I, degradation product 22 + sulfate  (lysosome)
   Genes: GNS

24. MAR07402, EC 3.2.1.52
   H2O + keratan sulfate I, degradation product 22 → keratan sulfate I, degradation product 23 + N-acetylglucosamine  (lysosome)
   Genes: HEXB or HEXD or HEXA

25. MAR07404, EC 3.1.6.4, 3.2.1.18, 3.2.1.23, 3.4.16.5
   H2O + keratan sulfate I, degradation product 23 → galactose + keratan sulfate I, degradation product 24  (lysosome)
   Genes: CTSA and GALNS and GLB1 and NEU1

26. MAR07405, EC 3.1.6.14
   H2O + keratan sulfate I, degradation product 24 → H+ + keratan sulfate I, degradation product 25 + sulfate  (lysosome)
   Genes: GNS

27. MAR07406, EC 3.2.1.52
   H2O + keratan sulfate I, degradation product 25 → keratan sulfate I, degradation product 26 + N-acetylglucosamine  (lysosome)
   Genes: HEXB or HEXD or HEXA

28. MAR07408, EC 3.1.6.4, 3.2.1.18, 3.2.1.23, 3.4.16.5
   H2O + keratan sulfate I, degradation product 26 → galactose + keratan sulfate I, degradation product 27  (lysosome)
   Genes: CTSA and GALNS and GLB1 and NEU1

29. MAR07409, EC 3.1.6.14
   H2O + keratan sulfate I, degradation product 27 → H+ + keratan sulfate I, degradation product 28 + sulfate  (lysosome)
   Genes: GNS

30. MAR07410, EC 3.2.1.52
   H2O + keratan sulfate I, degradation product 28 → keratan sulfate I, degradation product 29 + N-acetylglucosamine  (lysosome)
   Genes: HEXB or HEXD or HEXA

31. MAR07412, EC 3.1.6.4, 3.2.1.18, 3.2.1.23, 3.4.16.5
   H2O + keratan sulfate I, degradation product 29 → galactose + keratan sulfate I, degradation product 30  (lysosome)
   Genes: CTSA and GALNS and GLB1 and NEU1

32. MAR07413, EC 3.1.6.14
   H2O + keratan sulfate I, degradation product 30 → H+ + keratan sulfate I, degradation product 31 + sulfate  (lysosome)
   Genes: GNS

33. MAR07414, EC 3.2.1.52
   H2O + keratan sulfate I, degradation product 31 → keratan sulfate I, degradation product 32 + N-acetylglucosamine  (lysosome)
   Genes: HEXB or HEXD or HEXA

34. MAR07416, EC 3.1.6.4, 3.2.1.18, 3.2.1.23, 3.4.16.5
   H2O + keratan sulfate I, degradation product 32 → galactose + keratan sulfate I, degradation product 33  (lysosome)
   Genes: CTSA and GALNS and GLB1 and NEU1

35. MAR07417, EC 3.1.6.14
   H2O + keratan sulfate I, degradation product 33 → H+ + keratan sulfate I, degradation product 34 + sulfate  (lysosome)
   Genes: GNS

36. MAR07419, EC 3.2.1.52
   H2O + keratan sulfate I, degradation product 34 → keratan sulfate I, degradation product 35 + N-acetylglucosamine  (lysosome)
   Genes: HEXB or HEXD or HEXA

37. MAR07420, EC 3.1.6.4, 3.2.1.18, 3.2.1.23, 3.4.16.5
   H2O + keratan sulfate I, degradation product 35 → galactose + keratan sulfate I, degradation product 36  (lysosome)
   Genes: CTSA and GALNS and GLB1 and NEU1

38. MAR07421, EC 3.1.6.14
   H2O + keratan sulfate I, degradation product 36 → H+ + keratan sulfate I, degradation product 37 + sulfate  (lysosome)
   Genes: GNS

39. MAR07422, EC 3.2.1.52
   H2O + keratan sulfate I, degradation product 37 → keratan sulfate I, degradation product 38 + N-acetylglucosamine  (lysosome)
   Genes: HEXB or HEXD or HEXA

40. MAR07424, EC 3.1.6.4, 3.2.1.18, 3.2.1.23, 3.4.16.5
   H2O + keratan sulfate I, degradation product 38 → galactose + keratan sulfate I, degradation product 39  (lysosome)
   Genes: CTSA and GALNS and GLB1 and NEU1

41. MAR07425, EC 3.2.1.52
   H2O + keratan sulfate I, degradation product 39 → keratan sulfate I, degradation product 40 + N-acetylglucosamine  (lysosome)
   Genes: HEXB or HEXD or HEXA

42. MAR07426, EC 3.1.6.4, 3.2.1.18, 3.2.1.23, 3.4.16.5
   H2O + keratan sulfate I, degradation product 40 → galactose + keratan sulfate I, degradation product 41  (lysosome)
   Genes: CTSA and GALNS and GLB1 and NEU1

43. MAR07427, EC 3.2.1.52
   H2O + keratan sulfate I, degradation product 41 → (alpha-D-mannosyl)2-beta-D-mannosyl-N-acetylglucosamine + N-acetylglucosamine  (lysosome)
   Genes: HEXB or HEXD or HEXA

44. MAR07423, EC 3.2.1.52
   2 H2O + keratan sulfate I, degradation product 36 → H+ + keratan sulfate I, degradation product 38 + N-acetylglucosamine + sulfate  (lysosome)
   Genes: HEXB or HEXD or HEXA

45. MAR07418, EC 3.2.1.52
   2 H2O + keratan sulfate I, degradation product 33 → H+ + keratan sulfate I, degradation product 35 + N-acetylglucosamine + sulfate  (lysosome)
   Genes: HEXB or HEXD or HEXA

46. MAR07415, EC 3.2.1.52
   2 H2O + keratan sulfate I, degradation product 30 → H+ + keratan sulfate I, degradation product 32 + N-acetylglucosamine + sulfate  (lysosome)
   Genes: HEXB or HEXD or HEXA

47. MAR07411, EC 3.2.1.52
   2 H2O + keratan sulfate I, degradation product 27 → H+ + keratan sulfate I, degradation product 29 + N-acetylglucosamine + sulfate  (lysosome)
   Genes: HEXB or HEXD or HEXA

48. MAR07407, EC 3.2.1.52
   2 H2O + keratan sulfate I, degradation product 24 → H+ + keratan sulfate I, degradation product 26 + N-acetylglucosamine + sulfate  (lysosome)
   Genes: HEXB or HEXD or HEXA

49. MAR07403, EC 3.2.1.52
   2 H2O + keratan sulfate I, degradation product 21 → H+ + keratan sulfate I, degradation product 23 + N-acetylglucosamine + sulfate  (lysosome)
   Genes: HEXB or HEXD or HEXA

50. MAR07398, EC 3.2.1.52
   2 H2O + keratan sulfate I, degradation product 18 → H+ + keratan sulfate I, degradation product 20 + N-acetylglucosamine + sulfate  (lysosome)
   Genes: HEXB or HEXD or HEXA

51. MAR07395, EC 3.2.1.52
   2 H2O + keratan sulfate I, degradation product 15 → H+ + keratan sulfate I, degradation product 17 + N-acetylglucosamine + sulfate  (lysosome)
   Genes: HEXB or HEXD or HEXA

52. MAR07391, EC 3.2.1.52
   2 H2O + keratan sulfate I, degradation product 12 → H+ + keratan sulfate I, degradation product 14 + N-acetylglucosamine + sulfate  (lysosome)
   Genes: HEXB or HEXD or HEXA

53. MAR07387, EC 3.2.1.52
   2 H2O + keratan sulfate I, degradation product 9 → H+ + keratan sulfate I, degradation product 11 + N-acetylglucosamine + sulfate  (lysosome)
   Genes: HEXB or HEXD or HEXA

54. MAR07382, EC 3.2.1.52
   3 H2O + keratan sulfate I, degradation product 6 → H+ + keratan sulfate I, degradation product 8 + 2 N-acetylglucosamine + sulfate  (lysosome)
   Genes: HEXB or HEXD or HEXA

55. MAR07455, EC 3.1.6.4, 3.2.1.18, 3.2.1.23, 3.4.16.5
   H2O + keratan sulfate II (core 2-linked) → keratan sulfate II (core 2-linked), degradation product 1 + N-acetylneuraminate  (lysosome)
   Genes: CTSA and GALNS and GLB1 and NEU1

56. MAR07456, EC 3.1.6.4, 3.2.1.18, 3.2.1.23, 3.4.16.5
   H2O + keratan sulfate II (core 2-linked), degradation product 1 → H+ + keratan sulfate II (core 2-linked), degradation product 2 + sulfate  (lysosome)
   Genes: CTSA and GALNS and GLB1 and NEU1

57. MAR07457, EC 3.1.6.4, 3.2.1.18, 3.2.1.23, 3.4.16.5
   2 H2O + keratan sulfate II (core 2-linked), degradation product 2 → 2 galactose + keratan sulfate II (core 2-linked), degradation product 3  (lysosome)
   Genes: CTSA and GALNS and GLB1 and NEU1

58. MAR07458, EC 3.1.6.14
   H2O + keratan sulfate II (core 2-linked), degradation product 3 → H+ + keratan sulfate II (core 2-linked), degradation product 4 + sulfate  (lysosome)
   Genes: GNS

59. MAR07460, EC 3.2.1.52
   H2O + keratan sulfate II (core 2-linked), degradation product 4 → keratan sulfate II (core 2-linked), degradation product 5 + N-acetylglucosamine  (lysosome)
   Genes: HEXB or HEXD or HEXA

60. MAR07461, EC 3.1.6.4, 3.2.1.18, 3.2.1.23, 3.4.16.5
   H2O + keratan sulfate II (core 2-linked), degradation product 5 → galactose + keratan sulfate II (core 2-linked), degradation product 6  (lysosome)
   Genes: CTSA and GALNS and GLB1 and NEU1

61. MAR07462, EC 3.2.1.52
   2 H2O + keratan sulfate II (core 2-linked), degradation product 6 → H+ + keratan sulfate II (core 2-linked), degradation product 8 + N-acetylglucosamine + sulfate  (lysosome)
   Genes: HEXB or HEXD or HEXA

62. MAR07465, EC 3.1.6.4, 3.2.1.18, 3.2.1.23, 3.4.16.5
   H2O + keratan sulfate II (core 2-linked), degradation product 8 → galactose + keratan sulfate II (core 2-linked), degradation product 9  (lysosome)
   Genes: CTSA and GALNS and GLB1 and NEU1

63. MAR07466, EC 3.2.1.52
   H2O + keratan sulfate II (core 2-linked), degradation product 9 → F1alpha + N-acetylglucosamine  (lysosome)
   Genes: HEXB or HEXD or HEXA

64. MAR07467, EC 3.1.6.4, 3.2.1.18, 3.2.1.23, 3.4.16.5
   F1alpha + H2O → core 6 + galactose  (lysosome)
   Genes: CTSA and GALNS and GLB1 and NEU1

65. MAR07468
   core 6 + H2O → N-acetylglucosamine + Tn-antigen  (lysosome)

66. MAR07469, EC 3.2.1.49
   H+ + Tn-antigen + UDP → [protein]-L-serine + UDP-N-acetyl-D-galactosamine  (lysosome)
   Genes: NAGA

67. N-Acetylgalactosaminidase, Alpha-, EC 3.2.1.49
   H+ + Tn-antigen + UDP → UDP-N-acetyl-D-galactosamine + Protein-Linked Serine Or Threonine Residue (O-Glycosylation Site)  (lysosome)
   Genes: NAGA
   Evidence: PMID 2174888, 2551294

68. MAR07463, EC 3.1.6.14
   H2O + keratan sulfate II (core 2-linked), degradation product 6 → H+ + keratan sulfate II (core 2-linked), degradation product 7 + sulfate  (lysosome)
   Genes: GNS

69. MAR07464, EC 3.2.1.52
   H2O + keratan sulfate II (core 2-linked), degradation product 7 → keratan sulfate II (core 2-linked), degradation product 8 + N-acetylglucosamine  (lysosome)
   Genes: HEXB or HEXD or HEXA

70. MAR07459, EC 3.2.1.52
   2 H2O + keratan sulfate II (core 2-linked), degradation product 3 → H+ + keratan sulfate II (core 2-linked), degradation product 5 + N-acetylglucosamine + sulfate  (lysosome)
   Genes: HEXB or HEXD or HEXA

71. MAR07484, EC 3.1.6.4, 3.2.1.18, 3.2.1.23, 3.4.16.5
   H2O + keratan sulfate II (core 4-linked) → keratan sulfate II (core 4-linked), degradation product 1 + N-acetylneuraminate  (lysosome)
   Genes: CTSA and GALNS and GLB1 and NEU1

72. MAR07485, EC 3.1.6.4, 3.2.1.18, 3.2.1.23, 3.4.16.5
   H2O + keratan sulfate II (core 4-linked), degradation product 1 → H+ + keratan sulfate II (core 4-linked), degradation product 2 + sulfate  (lysosome)
   Genes: CTSA and GALNS and GLB1 and NEU1

73. MAR07486, EC 3.1.6.4, 3.2.1.18, 3.2.1.23, 3.4.16.5
   2 H2O + keratan sulfate II (core 4-linked), degradation product 2 → 2 galactose + keratan sulfate II (core 4-linked), degradation product 3  (lysosome)
   Genes: CTSA and GALNS and GLB1 and NEU1

74. MAR07487, EC 3.1.6.14
   H2O + keratan sulfate II (core 4-linked), degradation product 3 → H+ + keratan sulfate II (core 4-linked), degradation product 4 + sulfate  (lysosome)
   Genes: GNS

75. MAR07489, EC 3.2.1.52
   2 H2O + keratan sulfate II (core 4-linked), degradation product 4 → keratan sulfate II (core 2-linked), degradation product 5 + 2 N-acetylglucosamine  (lysosome)
   Genes: HEXB or HEXD or HEXA

76. MAR07488, EC 3.2.1.52
   3 H2O + keratan sulfate II (core 4-linked), degradation product 3 → H+ + keratan sulfate II (core 2-linked), degradation product 5 + 2 N-acetylglucosamine + sulfate  (lysosome)
   Genes: HEXB or HEXD or HEXA